Alternate Carbon Metabolism in an organism or community that the file does not name
Subsystem of M_xanthus_model_V5_4 (BondonMickael/M_xanthus-E_coli-Predation), a genome-scale metabolic model of an organism or community that the file does not name. It holds 8 reactions and 8 genes.
The model file names no subsystems; reactions are grouped by the subsystem or pathway that their identifiers have in BiGG, VMH, KEGG or MetaCyc, so a group may be only a fragment of its pathway.

reaction | equation | compartment | EC | gene rule | PMID
rxn00816_c: Lactose galactohydrolase | H2O + LACT -> Galactose + D-Glucose | cytosol | 3.2.1.108, 3.2.1.23 | MXAN_6303 | -
rxn08129_c: Amylomaltase (maltohexaose) | Maltose + Maltohexaose <-> D-Glucose + Maltoheptaose | cytosol | 2.4.1.25 | MXAN_0529 and MXAN_6463 | -
rxn01133_c: Acetyl-CoA:maltose O-acetyltransferase | Acetyl-CoA + Maltose -> Acetyl-maltose + CoA | cytosol | 2.3.1.79 | MXAN_3892 | -
rxn00547_c: ATP:D-fructose 6-phosphotransferase | ATP + D-Fructose -> ADP + D-fructose-6-phosphate + H+ | cytosol | 2.7.1.4, 2.7.1.1 | MXAN_3087 | -
rxn00743_c: Glycerone phosphate phosphohydrolase (alkaline optimum) | Glycerone-phosphate + H2O -> Glycerone + Phosphate | cytosol | 3.1.3.2, 3.1.3.1 | MXAN_4457 and MXAN_1389 | -
rxn08942_c: Maltodextrin phosphorylase (maltohexaose) | Maltohexaose + Phosphate <-> Glucose-1-phosphate + Maltopentaose | cytosol | - | MXAN_5831 | -
rxn08941_c: Maltodextrin phosphorylase (maltopentaose) | Maltopentaose + Phosphate <-> Glucose-1-phosphate + Maltotetraose | cytosol | - | MXAN_5831 | -
rxn08655_c: Glycolate oxidase | Glycolate + Ubiquinone-8 -> Glyoxalate + Ubiquinol-8 | cytosol | - | - | -

Genes: MXAN_6303, MXAN_5831, MXAN_3892, MXAN_3087, MXAN_4457, MXAN_1389, MXAN_0529, MXAN_6463